Genome-scale model of Yarrowia lipolytica W29 (yhong075-sketch/iyali26_gem): beta-Alanine metabolism
Organism: Yarrowia lipolytica
7 reactions and 11 genes.

1. deoxyhypusine synthase, cytosolic/mitochondrial, EC 1.5.99.6, 2.5.1.46
   H2O [cytoplasm] + spermidine [cytoplasm] + ubiquinone-9 [mitochondria] => 4-aminobutanal [cytoplasm] + trimethylenediamine [cytoplasm] + ubiquinol-9 [mitochondria]
   Genes: COBRAProtein270

2. primary-amine oxidase, EC 1.4.3.-
   H2O + oxygen + trimethylenediamine + H+_p+1 => ammonium + 3-aminopropanal + hydrogen peroxide  (cytoplasm)
   Genes: YALI1_C25512g or YALI1_C31510g
   KEGG R04027; MetaNetX MNXR101975

3. aldehyde dehydrogenase (3-aminopropanal, NAD), EC 1.2.1.3, 1.2.1.-, 1.2.1.19, 1.2.1.5
   H2O + NAD + 3-aminopropanal => NADH + beta-alanine + H+_p+1  (cytoplasm)
   Genes: YALI1_C04093g or YALI1_D10197g or COBRAProtein147 or YALI1_F06858g
   MetaNetX MNXR152951

4. 3-aminopropanal:NAD+ oxidoreductase, EC 1.2.1.-, 1.2.1.19, 1.2.1.3, 1.2.1.5
   H2O + NAD + 3-aminopropanal => NADH + beta-alanine + H+_p+1  (cytoplasm)
   Genes: YALI1_D10197g or YALI1_F06858g or YALI1_B02194g or YALI1_C04093g or COBRAProtein147 or YALI1_F31215g
   Rhea 30695, 30696; KEGG R00904; MetaNetX MNXR152952

5. 3-aminopropanal:NAD+ oxidoreductase, EC 1.2.1.-, 1.2.1.19, 1.2.1.3, 1.2.1.5
   H2O + NAD + 3-aminopropanal => NADH + beta-alanine + H+_p+1  (cytoplasm)
   Genes: YALI1_B02194g or YALI1_C04093g or COBRAProtein147 or YALI1_F31215g
   Rhea 30695, 30696; KEGG R00904; MetaNetX MNXR152952

6. L-aspartate 1-carboxy-lyase (beta-alanine-forming), EC 4.1.1.15
   L-aspartate => CO2 + beta-alanine  (cytoplasm)
   Genes: YALI1_F11827g or YALI1_C23902g
   Rhea 19497, 19498; KEGG R00489; MetaNetX MNXR96077

7. Spermidine:(acceptor) oxidoreductase, EC 2.5.1.46
   H2O + oxygen + spermidine => hydrogen peroxide + trimethylenediamine + 4-Aminobutyraldehyde  (cytoplasm)
   Genes: COBRAProtein270
   Rhea 25820, 25821; KEGG R01914; MetaNetX MNXR104481

Genes: YALI1_C04093g, YALI1_D10197g, COBRAProtein147, YALI1_F06858g, COBRAProtein270, YALI1_F11827g, YALI1_C23902g, YALI1_B02194g, YALI1_F31215g, YALI1_C25512g, YALI1_C31510g